AGORA2 Staphylococcus aureus O11: Glutamate metabolism
Organism: Staphylococcus aureus O11
7 reactions and 8 genes.

1. 1-pyrroline-5-carboxylate dehydrogenase (P5CD), EC 1.5.1.12
   1-Pyrroline-5-carboxylate + 2 Water + Nicotinamide adenine dinucleotide -> L-glutamate + proton + Nicotinamide adenine dinucleotide - reduced  (cytosol)
   Genes: SaO11_02332

2. Glutamine Synthetase (GLNS), EC 6.3.1.2
   ATP + L-glutamate + Ammonium -> ADP + L-glutamine + proton + hydrogenphosphate  (cytosol)
   Genes: 948561.3.150_18.peg

3. L-Glutamate:NADP+ oxidoreductase (transaminating) (GLUOX), EC 1.4.1.13
   2 L-glutamate + Nicotinamide adenine dinucleotide phosphate <-> 2-Oxoglutarate + L-glutamine + proton + Nicotinamide adenine dinucleotide phosphate - reduced  (cytosol)
   Genes: SaO11_00452 and SaO11_00453

4. D-alanine transaminase (ALATA_D), EC 2.6.1.21
   2-Oxoglutarate + D-alanine <-> D-Glutamate + Pyruvate  (cytosol)
   Genes: SaO11_01600

5. glutamate racemase (GLUR), EC 5.1.1.3
   D-Glutamate <-> L-glutamate  (cytosol)
   Genes: 948561.3.532.peg

6. glutamate synthase (NADH2) (GLUSx), EC 1.4.1.13
   2-Oxoglutarate + L-glutamine + proton + Nicotinamide adenine dinucleotide - reduced -> 2 L-glutamate + Nicotinamide adenine dinucleotide  (cytosol)
   Genes: 948561.3.1812_2.peg or 948561.3.1813_1.peg

7. 1-pyrroline-5-carboxylate dehydrogenase (PUTA3), EC 1.5.1.12
   L-Glutamate 5-semialdehyde + Water + Nicotinamide adenine dinucleotide -> L-glutamate + 2 proton + Nicotinamide adenine dinucleotide - reduced  (cytosol)
   Genes: SaO11_02332